One subsystem of EMBL GEMs Nosocomiicoccus massiliensis NP2, a genome-scale metabolic model of Nosocomiicoccus massiliensis NP2: 75 reactions and 24 genes.
The model file names no subsystems; reactions are grouped by the subsystem or pathway that their identifiers have in BiGG, VMH, KEGG or MetaCyc, so a group may be only a fragment of its pathway.

1. 3-hydroxyacyl-[acyl-carrier-protein] dehydratase (n-C14:0), EC 4.2.1.59
   (R)-3-Hydroxytetradecanoyl-[acyl-carrier protein] -> H2O + Trans-Tetradec-2-enoyl-[acyl-carrier protein]  (cytosol)
   Genes: WP_040928290.1

2. Enoyl-[acyl-carrier-protein] reductase (NADH) (n-C14:0), EC 2.3.1.-
   H+ + NADH + Trans-Tetradec-2-enoyl-[acyl-carrier protein] -> Myristoyl-ACP (n-C14:0ACP) + NAD+  (cytosol)

3. 3-oxoacyl-[acyl-carrier-protein] synthase (n-C16:0), EC 2.3.1.86
   H+ + Malonyl-[acyl-carrier protein] + Myristoyl-ACP (n-C14:0ACP) -> 3-Oxohexadecanoyl-[acyl-carrier protein] + Acyl carrier protein + CO2  (cytosol)

4. 3-oxoacyl-[acyl-carrier-protein] reductase (n-C16:0), EC 2.3.1.86
   3-Oxohexadecanoyl-[acyl-carrier protein] + H+ + NADPH <-> R-3-hydroxypalmitoyl-[acyl-carrier protein] + NADP+  (cytosol)
   Genes: WP_040928465.1 or WP_040928911.1 or WP_040928974.1 or WP_040929121.1

5. 3-hydroxyacyl-[acyl-carrier-protein] dehydratase (n-C16:0), EC 4.2.1.59
   R-3-hydroxypalmitoyl-[acyl-carrier protein] -> H2O + Trans-Hexadec-2-enoyl-[acyl-carrier protein]  (cytosol)
   Genes: WP_040928290.1

6. Enoyl-[acyl-carrier-protein] reductase (NADH) (n-C16:0), EC 1.3.1.9
   H+ + NADH + Trans-Hexadec-2-enoyl-[acyl-carrier protein] -> NAD+ + Palmitoyl-ACP (n-C16:0ACP)  (cytosol)

7. 3-oxoacyl-[acyl-carrier-protein] synthase (n-C18:0), EC 2.3.1.41
   H+ + Malonyl-[acyl-carrier protein] + Palmitoyl-ACP (n-C16:0ACP) -> 3-Oxooctadecanoyl-[acyl-carrier protein] + Acyl carrier protein + CO2  (cytosol)

8. 3-oxoacyl-[acyl-carrier-protein] reductase (n-C18:0), EC 1.1.1.100
   3-Oxooctadecanoyl-[acyl-carrier protein] + H+ + NADPH <-> (R)-3-Hydroxyoctadecanoyl-[acyl-carrier protein] + NADP+  (cytosol)
   Genes: WP_040928465.1 or WP_040928911.1 or WP_040928974.1 or WP_040929121.1

9. 3-hydroxyacyl-[acyl-carrier-protein] dehydratase (n-C18:0), EC 4.2.1.61
   (R)-3-Hydroxyoctadecanoyl-[acyl-carrier protein] -> H2O + Trans-octadec-2-enoyl-[acyl-carrier protein]  (cytosol)
   Genes: WP_040928290.1

10. Enoyl-[acyl-carrier-protein] reductase (NADH) (n-C18:0), EC 1.3.1.9
   H+ + NADH + Trans-octadec-2-enoyl-[acyl-carrier protein] -> NAD+ + Octadecanoyl-ACP (n-C18:0ACP)  (cytosol)

11. Acyl-[acyl-carrier-protein] synthetase (n-C14:0), EC 6.2.1.20
   Acyl carrier protein + ATP + Tetradecanoate (n-C14:0) -> AMP + Myristoyl-ACP (n-C14:0ACP) + Diphosphate  (cytosol)

12. Acyl-[acyl-carrier-protein] synthetase  (n-C14:1), EC 6.2.1.20
   Acyl carrier protein + ATP + Tetradecenoate (n-C14:1) -> AMP + Diphosphate + Cis-tetradec-7-enoyl-[acyl-carrier protein] (n-C14:1)  (cytosol)

13. 3-oxoacyl-[acyl-carrier-protein] synthase (n-C16:1), EC 2.3.1.41
   H+ + Malonyl-[acyl-carrier protein] + Cis-tetradec-7-enoyl-[acyl-carrier protein] (n-C14:1) -> 3-oxo-cis-palm-9-eoyl-[acyl-carrier protein] + Acyl carrier protein + CO2  (cytosol)

14. 3-oxoacyl-[acyl-carrier-protein] reductase (n-C16:1), EC 1.1.1.100
   3-oxo-cis-palm-9-eoyl-[acyl-carrier protein] + H+ + NADPH -> (R)-3-hydroxy-cis-palm-9-eoyl-[acyl-carrier protein] + NADP+  (cytosol)
   Genes: WP_040928465.1 or WP_040928911.1 or WP_040928974.1 or WP_040929121.1

15. 3-hydroxyacyl-[acyl-carrier-protein] dehydratase (n-C16:1), EC 4.2.1.61
   (R)-3-hydroxy-cis-palm-9-eoyl-[acyl-carrier protein] -> H2O + Trans-3-cis-9-palmitoleoyl-[acyl-carrier protein]  (cytosol)
   Genes: WP_040928290.1

16. Enoyl-[acyl-carrier-protein] reductase (NADH) (n-C16:1), EC 1.3.1.9
   H+ + NADH + Trans-3-cis-9-palmitoleoyl-[acyl-carrier protein] -> Cis-hexadec-9-enoyl-[acyl-carrier protein] (n-C16:1) + NAD+  (cytosol)

17. 3-oxoacyl-[acyl-carrier-protein] synthase (n-C18:1), EC 2.3.1.179
   H+ + Cis-hexadec-9-enoyl-[acyl-carrier protein] (n-C16:1) + Malonyl-[acyl-carrier protein] -> 3-oxo-cis-vacc-11-enoyl-[acyl-carrier protein] + Acyl carrier protein + CO2  (cytosol)

18. 3-oxoacyl-[acyl-carrier-protein] reductase (n-C18:1), EC 1.1.1.100
   3-oxo-cis-vacc-11-enoyl-[acyl-carrier protein] + H+ + NADPH -> (R)-3-hydroxy-cis-vacc-11-enoyl-[acyl-carrier protein] + NADP+  (cytosol)
   Genes: WP_040928465.1 or WP_040928911.1 or WP_040928974.1 or WP_040929121.1

19. 3-hydroxyacyl-[acyl-carrier-protein] dehydratase (n-C18:1), EC 4.2.1.61
   (R)-3-hydroxy-cis-vacc-11-enoyl-[acyl-carrier protein] -> H2O + Trans-3-cis-11-vacceoyl-[acyl-carrier protein]  (cytosol)
   Genes: WP_040928290.1

20. Enoyl-[acyl-carrier-protein] reductase (NADH) (n-C18:1), EC 1.3.1.9
   H+ + NADH + Trans-3-cis-11-vacceoyl-[acyl-carrier protein] -> NAD+ + Cis-octadec-11-enoyl-[acyl-carrier protein] (n-C18:1)  (cytosol)

21. Acyl-[acyl-carrier-protein] synthetase  (n-C16:0), EC 6.2.1.20
   Acyl carrier protein + ATP + Hexadecanoate (n-C16:0) -> AMP + Palmitoyl-ACP (n-C16:0ACP) + Diphosphate  (cytosol)

22. Acyl-[acyl-carrier-protein] synthetase  (n-C16:1)
   Acyl carrier protein + ATP + Hexadecenoate (n-C16:1) -> AMP + Cis-hexadec-9-enoyl-[acyl-carrier protein] (n-C16:1) + Diphosphate  (cytosol)

23. Acyl-[acyl-carrier-protein] synthetase  (n-C18:1)
   Acyl carrier protein + ATP + Octadecenoate (n-C18:1) -> AMP + Cis-octadec-11-enoyl-[acyl-carrier protein] (n-C18:1) + Diphosphate  (cytosol)

24. Acyl-[acyl-carrier-protein] synthetase  (n-C18:0), EC 6.2.1.20
   Acyl carrier protein + ATP + Octadecanoate (n-C18:0) -> AMP + Octadecanoyl-ACP (n-C18:0ACP) + Diphosphate  (cytosol)

25. Acyl-[acyl-carrier-protein] synthetase  (n-C12:0), EC 6.2.1.
   Acyl carrier protein + ATP + Dodecanoate (n-C12:0) -> AMP + Dodecanoyl-ACP (n-C12:0ACP) + Diphosphate  (cytosol)

26. 3-oxoacyl-[acyl-carrier-protein] reductase (n-C4:0), EC 1.1.1.100
   Acetoacetyl-ACP + H+ + NADPH <-> (3R)-3-Hydroxyacyl-[acyl-carrier protein] + NADP+  (cytosol)
   Genes: WP_040928465.1 or WP_040928911.1 or WP_040928974.1 or WP_040929121.1

27. 3-hydroxyacyl-[acyl-carrier-protein] dehydratase (n-C4:0), EC 4.2.1.58
   (3R)-3-Hydroxyacyl-[acyl-carrier protein] -> But-2-enoyl-[acyl-carrier protein] + H2O  (cytosol)
   Genes: WP_040928290.1

28. Enoyl-[acyl-carrier-protein] reductase (NADH) (n-C4:0), EC 2.3.1.-
   But-2-enoyl-[acyl-carrier protein] + H+ + NADH -> Butyryl-ACP (n-C4:0ACP) + NAD+  (cytosol)

29. 3-oxoacyl-[acyl-carrier-protein] synthase (n-C6:0), EC 2.3.1.86
   Butyryl-ACP (n-C4:0ACP) + H+ + Malonyl-[acyl-carrier protein] -> 3-Oxohexanoyl-[acyl-carrier protein] + Acyl carrier protein + CO2  (cytosol)

30. 3-oxoacyl-[acyl-carrier-protein] reductase (n-C6:0), EC 2.3.1.86
   3-Oxohexanoyl-[acyl-carrier protein] + H+ + NADPH <-> (R)-3-Hydroxyhexanoyl-[acyl-carrier protein] + NADP+  (cytosol)
   Genes: WP_040928465.1 or WP_040928911.1 or WP_040928974.1 or WP_040929121.1

31. 3-hydroxyacyl-[acyl-carrier-protein] dehydratase (n-C6:0), EC 4.2.1.59
   (R)-3-Hydroxyhexanoyl-[acyl-carrier protein] -> H2O + Trans-Hex-2-enoyl-[acyl-carrier protein]  (cytosol)
   Genes: WP_040928290.1

32. Enoyl-[acyl-carrier-protein] reductase (NADH) (n-C6:0), EC 2.3.1.-
   H+ + NADH + Trans-Hex-2-enoyl-[acyl-carrier protein] -> Hexanoyl-ACP (n-C6:0ACP) + NAD+  (cytosol)

33. 3-oxoacyl-[acyl-carrier-protein] synthase (n-C8:0), EC 2.3.1.86
   H+ + Hexanoyl-ACP (n-C6:0ACP) + Malonyl-[acyl-carrier protein] -> 3-Oxooctanoyl-[acyl-carrier protein] + Acyl carrier protein + CO2  (cytosol)

34. 3-oxoacyl-[acyl-carrier-protein] reductase (n-C8:0), EC 2.3.1.86
   3-Oxooctanoyl-[acyl-carrier protein] + H+ + NADPH <-> (R)-3-Hydroxyoctanoyl-[acyl-carrier protein] + NADP+  (cytosol)
   Genes: WP_040928465.1 or WP_040928911.1 or WP_040928974.1 or WP_040929121.1

35. 3-hydroxyacyl-[acyl-carrier-protein] dehydratase (n-C8:0), EC 4.2.1.59
   (R)-3-Hydroxyoctanoyl-[acyl-carrier protein] -> H2O + Trans-Oct-2-enoyl-[acyl-carrier protein]  (cytosol)
   Genes: WP_040928290.1

36. Enoyl-[acyl-carrier-protein] reductase (NADH) (n-C8:0), EC 2.3.1.-
   H+ + NADH + Trans-Oct-2-enoyl-[acyl-carrier protein] -> NAD+ + Octanoyl-ACP (n-C8:0ACP)  (cytosol)

37. 3-oxoacyl-[acyl-carrier-protein] synthase (n-C10:0), EC 2.3.1.86
   H+ + Malonyl-[acyl-carrier protein] + Octanoyl-ACP (n-C8:0ACP) -> 3-Oxodecanoyl-[acyl-carrier protein] + Acyl carrier protein + CO2  (cytosol)

38. 3-oxoacyl-[acyl-carrier-protein] reductase (n-C10:0), EC 2.3.1.86
   3-Oxodecanoyl-[acyl-carrier protein] + H+ + NADPH <-> (R)-3-Hydroxydecanoyl-[acyl-carrier protein] + NADP+  (cytosol)
   Genes: WP_040928465.1 or WP_040928911.1 or WP_040928974.1 or WP_040929121.1

39. 3-hydroxyacyl-[acyl-carrier-protein] dehydratase (n-C10:0), EC 4.2.1.59
   (R)-3-Hydroxydecanoyl-[acyl-carrier protein] -> H2O + Trans-Dec-2-enoyl-[acyl-carrier protein]  (cytosol)
   Genes: WP_040928290.1

40. Enoyl-[acyl-carrier-protein] reductase (NADH) (n-C10:0), EC 2.3.1.-
   H+ + NADH + Trans-Dec-2-enoyl-[acyl-carrier protein] -> Decanoyl-ACP (n-C10:0ACP) + NAD+  (cytosol)

41. 3-oxoacyl-[acyl-carrier-protein] synthase (n-C12:0), EC 2.3.1.86
   Decanoyl-ACP (n-C10:0ACP) + H+ + Malonyl-[acyl-carrier protein] -> 3-Oxododecanoyl-[acyl-carrier protein] + Acyl carrier protein + CO2  (cytosol)

42. 3-oxoacyl-[acyl-carrier-protein] reductase (n-C12:0), EC 2.3.1.86
   3-Oxododecanoyl-[acyl-carrier protein] + H+ + NADPH <-> (R)-3-Hydroxydodecanoyl-[acyl-carrier protein] + NADP+  (cytosol)
   Genes: WP_040928465.1 or WP_040928911.1 or WP_040928974.1 or WP_040929121.1

43. 3-hydroxyacyl-[acyl-carrier-protein] dehydratase (n-C12:0), EC 4.2.1.59
   (R)-3-Hydroxydodecanoyl-[acyl-carrier protein] -> H2O + Trans-Dodec-2-enoyl-[acyl-carrier protein]  (cytosol)
   Genes: WP_040928290.1

44. Enoyl-[acyl-carrier-protein] reductase (NADPH) (n-C12:0), EC 2.3.1.86
   H+ + NADPH + Trans-Dodec-2-enoyl-[acyl-carrier protein] -> Dodecanoyl-ACP (n-C12:0ACP) + NADP+  (cytosol)

45. D-alanine-D-alanine ligase (reversible), EC 6.3.2.4
   2 D-Alanine + ATP <-> ADP + D-Alanyl-D-alanine + H+ + Phosphate  (cytosol)
   Genes: WP_040929021.1

46. UDP-N-acetylmuramoyl-L-alanyl-D-glutamyl-meso-2,6-diaminopimeloyl-D-alanyl-D-alanine synthetase, EC 6.3.2.10
   D-Alanyl-D-alanine + ATP + UDP-N-acetylmuramoyl-L-alanyl-D-gamma-glutamyl-meso-2,6-diaminopimelate -> ADP + H+ + Phosphate + UDP-N-acetylmuramoyl-L-alanyl-D-glutamyl-meso-2,6-diaminopimeloyl-D-alanyl-D-alanine  (cytosol)
   Genes: WP_040928284.1 or WP_052327270.1

47. Phospho-N-acetylmuramoyl-pentapeptide-transferase (meso-2,6-diaminopimelate), EC 2.7.8.13
   Undecaprenyl phosphate + UDP-N-acetylmuramoyl-L-alanyl-D-glutamyl-meso-2,6-diaminopimeloyl-D-alanyl-D-alanine -> Undecaprenyl-diphospho-N-acetylmuramoyl-L-alanyl-D-glutamyl-meso-2,6-diaminopimeloyl-D-alanyl-D-alanine + UMP  (cytosol)
   Genes: WP_040929243.1

48. UDP-N-acetylglucosamine-N-acetylmuramyl-(pentapeptide)pyrophosphoryl-undecaprenol N-acetylglucosamine transferase, EC 2.4.1.227
   UDP-N-acetyl-D-glucosamine + Undecaprenyl-diphospho-N-acetylmuramoyl-L-alanyl-D-glutamyl-meso-2,6-diaminopimeloyl-D-alanyl-D-alanine -> H+ + Undecaprenyl-diphospho-N-acetylmuramoyl-(N-acetylglucosamine)-L-ala-D-glu-meso-2,6-diaminopimeloyl-D-ala-D-ala + UDP  (cytosol)
   Genes: WP_040928106.1

49. PBP substrate translocator
   Undecaprenyl-diphospho-N-acetylmuramoyl-(N-acetylglucosamine)-L-ala-D-glu-meso-2,6-diaminopimeloyl-D-ala-D-ala [cytosol] <-> Undecaprenyl-diphospho-N-acetylmuramoyl-(N-acetylglucosamine)-L-ala-D-glu-meso-2,6-diaminopimeloyl-D-ala-D-ala [extracellular space]

50. Murein polymerizing transglycosylase 2 (three linked units)
   Two linked disacharide pentapeptide murein units (uncrosslinked, middle of chain) + Undecaprenyl-diphospho-N-acetylmuramoyl-(N-acetylglucosamine)-L-ala-D-glu-meso-2,6-diaminopimeloyl-D-ala-D-ala -> H+ + Three linked disacharide pentapeptide murein units (uncrosslinked, middle of chain) + Undecaprenyl diphosphate  (extracellular space)
   Genes: WP_040928125.1

51. Murein crosslinking transpeptidase 1A:(A2pm->D-ala) (periplasm)
   Three linked disacharide pentapeptide murein units (uncrosslinked, middle of chain) -> 2 D-Alanine + Three disacharide linked murein units (pentapeptide crosslinked tetrapeptide (A2pm->D-ala) tetrapeptide corsslinked tetrapeptide (A2pm->D-ala)) (middle of chain)  (extracellular space)
   Genes: WP_040928125.1

52. Undecaprenyl-diphosphatase (periplasm)
   H2O + Undecaprenyl diphosphate -> H+ + Phosphate + Undecaprenyl phosphate  (extracellular space)
   Genes: WP_040929344.1

53. Murein polymerizing transglycosylase
   2 Undecaprenyl-diphospho-N-acetylmuramoyl-(N-acetylglucosamine)-L-ala-D-glu-meso-2,6-diaminopimeloyl-D-ala-D-ala -> 2 H+ + Two linked disacharide pentapeptide murein units (uncrosslinked, middle of chain) + 2 Undecaprenyl diphosphate  (extracellular space)
   Genes: WP_040928125.1

54. Murein crosslinking transpeptidase 1A:(A2pm->D-ala) (periplasm)
   Two linked disacharide pentapeptide murein units (uncrosslinked, middle of chain) -> D-Alanine + Two disacharide linked murein units, pentapeptide crosslinked tetrapeptide (A2pm->D-ala) (middle of chain)  (extracellular space)
   Genes: WP_040928125.1

55. Murein crosslinking transpeptidase 1B:(A2pm->A2pm) (periplasm)
   Two linked disacharide pentapeptide murein units (uncrosslinked, middle of chain) -> D-Alanyl-D-alanine + Two disacharide linked murein units, pentapeptide corsslinked tripeptide (A2pm->A2pm) (middle of chain)  (extracellular space)
   Genes: WP_040928125.1

56. Ethanolamine ammonia-lyase, EC 4.3.1.7
   Ethanolamine -> Acetaldehyde + Ammonium  (cytosol)

57. Fatty-acid-CoA ligase (tetradecanoate transport via vectoral Co-A coupling)
   ATP [cytosol] + CoA [cytosol] + H+ [periplasm] + Tetradecanoate (n-C14:0) [periplasm] -> AMP [cytosol] + H+ [cytosol] + Diphosphate [cytosol] + Tetradecanoyl-CoA (n-C14:0CoA) [cytosol]

58. Fatty-acid-CoA thioesterase (tetradecanoate), EC 3.1.2.2
   H2O + Tetradecanoyl-CoA (n-C14:0CoA) -> CoA + H+ + Tetradecanoate (n-C14:0)  (cytosol)
   Genes: WP_040928248.1

59. Fatty-acid-CoA ligase (tetradecenoate transport via vectoral Co-A coupling)
   ATP [cytosol] + CoA [cytosol] + H+ [periplasm] + Tetradecenoate (n-C14:1) [periplasm] -> AMP [cytosol] + H+ [cytosol] + Diphosphate [cytosol] + Tetradecenoyl-CoA (n-C14:1CoA) [cytosol]

60. Fatty-acid-CoA thioesterase (tetradecenoate)
   H2O + Tetradecenoyl-CoA (n-C14:1CoA) -> CoA + H+ + Tetradecenoate (n-C14:1)  (cytosol)

61. Fatty-acid-CoA ligase (hexadecanoate transport via vectoral Co-A coupling)
   ATP [cytosol] + CoA [cytosol] + H+ [periplasm] + Hexadecanoate (n-C16:0) [periplasm] -> AMP [cytosol] + H+ [cytosol] + Palmitoyl-CoA (n-C16:0CoA) [cytosol] + Diphosphate [cytosol]

62. Fatty-acid-CoA thioesterase (hexadecanoate), EC 3.1.2.22
   H2O + Palmitoyl-CoA (n-C16:0CoA) -> CoA + H+ + Hexadecanoate (n-C16:0)  (cytosol)
   Genes: WP_040928248.1

63. Fatty-acid-CoA ligase (hexadecenoate transport via vectoral Co-A coupling)
   ATP [cytosol] + CoA [cytosol] + H+ [periplasm] + Hexadecenoate (n-C16:1) [periplasm] -> AMP [cytosol] + H+ [cytosol] + Hexadecenoyl-CoA (n-C16:1CoA) [cytosol] + Diphosphate [cytosol]

64. Fatty-acid-CoA thioesterase (hexadecenoate)
   H2O + Hexadecenoyl-CoA (n-C16:1CoA) -> CoA + H+ + Hexadecenoate (n-C16:1)  (cytosol)
   Genes: WP_040928248.1

65. Glucosamine-1-phosphate N-acetyltransferase, EC 2.3.1.157
   Acetyl-CoA + D-Glucosamine 1-phosphate -> N-Acetyl-D-glucosamine 1-phosphate + CoA + H+  (cytosol)
   Genes: WP_040928184.1

66. UDP-N-acetylglucosamine diphosphorylase, EC 2.7.7.23
   N-Acetyl-D-glucosamine 1-phosphate + H+ + UTP -> Diphosphate + UDP-N-acetyl-D-glucosamine  (cytosol)
   Genes: WP_040928184.1 or WP_081643639.1

67. UDP-N-acetylglucosamine 1-carboxyvinyltransferase, EC 2.5.1.7
   Phosphoenolpyruvate + UDP-N-acetyl-D-glucosamine -> Phosphate + UDP-N-acetyl-3-O-(1-carboxyvinyl)-D-glucosamine  (cytosol)
   Genes: WP_040928292.1 or WP_040928313.1

68. UDP-N-acetylenolpyruvoylglucosamine reductase, EC 1.3.1.98
   H+ + NADPH + UDP-N-acetyl-3-O-(1-carboxyvinyl)-D-glucosamine -> NADP+ + UDP-N-acetylmuramate  (cytosol)
   Genes: WP_040929474.1

69. UDP-N-acetylmuramoyl-L-alanine synthetase, EC 6.3.2.8
   L-Alanine + ATP + UDP-N-acetylmuramate -> ADP + H+ + Phosphate + UDP-N-acetylmuramoyl-L-alanine  (cytosol)
   Genes: WP_040928492.1

70. UDP-N-acetylmuramoyl-L-alanyl-D-glutamate synthetase, EC 6.3.2.9
   ATP + D-Glutamate + UDP-N-acetylmuramoyl-L-alanine -> ADP + H+ + Phosphate + UDP-N-acetylmuramoyl-L-alanyl-D-glutamate  (cytosol)
   Genes: WP_040929242.1

71. UDP-N-acetylmuramoyl-L-alanyl-D-glutamyl-meso-2,6-diaminopimelate synthetase, EC 6.3.2.13
   Meso-2,6-Diaminoheptanedioate + ATP + UDP-N-acetylmuramoyl-L-alanyl-D-glutamate -> ADP + H+ + Phosphate + UDP-N-acetylmuramoyl-L-alanyl-D-gamma-glutamyl-meso-2,6-diaminopimelate  (cytosol)
   Genes: WP_040928205.1 or WP_040929317.1

72. UTP-glucose-1-phosphate uridylyltransferase (irreversible), EC 2.7.7.9
   D-Glucose 1-phosphate + H+ + UTP -> Diphosphate + UDPglucose  (cytosol)

73. Glutamate racemase, EC 5.1.1.3
   D-Glutamate <-> L-Glutamate  (cytosol)
   Genes: WP_040928682.1

74. Phosphoglucosamine mutase, EC 5.4.2.10
   D-Glucosamine 1-phosphate <-> D-Glucosamine 6-phosphate  (cytosol)
   Genes: WP_040929540.1

75. Undecaprenyl-diphosphatase
   H2O + Undecaprenyl diphosphate -> H+ + Phosphate + Undecaprenyl phosphate  (cytosol)
   Genes: WP_040929344.1

Subsystem: Cell Envelope Biosynthesis